Aminosugar metabolism in an organism or community that the file does not name
Subsystem of Model Exported from COBRA Toolbox (ashi198/GSMM_internship), a genome-scale metabolic model of an organism or community that the file does not name. It holds 21 reactions and 18 genes.

- N-acetyl-D-galactosamine + ATP → N-Acetyl-D-galactosamine 6-phosphate + ADP + H+ in the cytoplasm. N-acetylgalactosamine kinase (6-phosphate), no gene assigned.
- N-Acetyl-D-galactosamine 6-phosphate + H2O → Acetate + D-galactosamine-6-phosphate in the cytoplasm. N-acetylgalactosamine-6-phosphate amidohydrolase, no gene assigned.
- D-galactosamine-6-phosphate + H2O → Ammonium + D-Tagatose 6-phosphate in the cytoplasm. Galactosamine-6-phosphate deaminase, no gene assigned.
- N-acetyl-D-glucosamine + ATP → N-acetyl-D-glucosamine 6-phosphate(2-) + ADP + H+ in the cytoplasm. N-Acetylglucosamine Kinase (EC 2.7.1.59), no gene assigned.
- N-acetyl-D-glucosamine 6-phosphate(2-) ⇌ N-Acetyl-D-glucosamine 1-phosphate in the cytoplasm. Phosphoacetylglucosamine Mutase (EC 5.4.2.3), encoded by fig|6666666.1014822.peg.2226.
- N-acetyl-D-glucosamine + ATP ⇌ N-Acetyl-D-glucosamine 1-phosphate + ADP + H+ in the cytoplasm. ATP:N-acetyl-D-glucosamine 1-phosphotransferase, encoded by fig|6666666.1014822.peg.1092.
- N-Acetyl-D-glucosamine 1-phosphate + H+ + UTP → Diphosphate + UDP-N-acetyl-alpha-D-glucosamine(2-) in the cytoplasm. UDP-N-Acetylglucosamine Diphosphorylase (EC 2.7.7.23), encoded by (fig|6666666.1014822.peg.1731 and fig) or 6666666.1014822.peg.1731 or fig|6666666.1014822.peg.2721 or fig|6666666.1014822.peg.643.
- UDP-N-acetyl-alpha-D-glucosamine(2-) ⇌ UDP-N-acetyl-D-mannosamine in the cytoplasm. UDP-N-acetylglucosamine 2-epimerase (EC 5.1.3.14), encoded by fig|6666666.1014822.peg.1124.
- H2O + UDP-N-acetyl-alpha-D-glucosamine(2-) ⇌ N-acetyl-D-mannosamine + H+ + UDP in the cytoplasm. UDP-N-acetyl-D-glucosamine 2-epimerase (Hydrolysis) (EC 3.2.1.183, 5.1.3.14, 5.1.3.7), encoded by fig|6666666.1014822.peg.1124.
- N-acetyl-D-mannosamine + H2O + Phosphoenolpyruvate → N-acetylneuraminate + phosphate in the cytoplasm. N-acetylneuraminate synthase, encoded by fig|6666666.1014822.peg.1103.
- N-acetylneuraminate + CTP → CMP-N-acetyl-beta-neuraminate(2-) + Diphosphate in the cytoplasm. CMP Sialic Acid Synthase, encoded by fig|6666666.1014822.peg.1100.
- UDP-N-acetyl-alpha-D-glucosamine(2-) ⇌ UDP-N-acetyl-D-galactosamine(2-) in the cytoplasm. UDP-N-Acetylglucosamine 4-Epimerase (EC 5.1.3.2, 5.1.3.7), encoded by fig|6666666.1014822.peg.2277 or fig|6666666.1014822.peg.1830.
- (R)-3-Hydroxytetradecanoyl-[acyl-carrier protein] + UDP-N-acetyl-alpha-D-glucosamine(2-) ⇌ acyl carrier protein + UDP-3-O-(3-hydroxytetradecanoyl)-N-acetylglucosamine in the cytoplasm. UDP-N-acetylglucosamine acyltransferase (EC 2.3.1.129), encoded by fig|6666666.1014822.peg.2367.
- Phosphoenolpyruvate + UDP-N-acetyl-alpha-D-glucosamine(2-) ⇌ phosphate + UDP-N-acetyl-3-O-(1-carboxyvinyl)-D-glucosamine in the cytoplasm. UDP-N-acetylglucosamine 1-carboxyvinyltransferase (EC 2.5.1.7), encoded by fig|6666666.1014822.peg.227.
- N-acetyl-D-glucosamine 6-phosphate(2-) + H2O → Acetate + D-Glucosamine 6-phosphate in the cytoplasm. N-Acetylglucosamine-6-Phosphate Deacetylase (EC 3.5.1.25), encoded by fig|6666666.1014822.peg.2444.
- D-Glucosamine 6-phosphate + H2O → D-Fructose 6-phosphate + Ammonium in the cytoplasm. Glucosamine-6-Phosphate Deaminase (EC 3.5.99.6), encoded by fig|6666666.1014822.peg.3795.
- D-Fructose 6-phosphate + L-glutamine → D-Glucosamine 6-phosphate + L-glutamate in the cytoplasm. Glutamine-Fructose-6-Phosphate Transaminase (EC 2.6.1.16), encoded by fig|6666666.1014822.peg.4392.
- CDPglucose → CDP-4-dehydro-6-deoxy-D-glucose + H2O in the cytoplasm. CDPglucose 4,6-hydro-lyase, encoded by fig|6666666.1014822.peg.2908.
- UDP-glucosamine ⇌ UDP-galactosamine in the cytoplasm. UDPglucosamine 4-epimerase, encoded by fig|6666666.1014822.peg.1830 or fig|6666666.1014822.peg.2277.
- ATP + D-Glucosamine → ADP + D-Glucosamine 6-phosphate + H+ in the cytoplasm. Hexokinase (D-Glucosamine:ATP) (EC 2.7.1.1, 2.7.1.8), no gene assigned.
- ATP + D-Galactosamine → ADP + D-galactosamine-6-phosphate in the cytoplasm. hexokinase (D-galactosamine:ATP), no gene assigned.

Genes: fig|6666666.1014822.peg.2226, fig|6666666.1014822.peg.1092, fig|6666666.1014822.peg.1103, fig|6666666.1014822.peg.2444, fig|6666666.1014822.peg.2908, fig|6666666.1014822.peg.1100, fig|6666666.1014822.peg.1830, fig|6666666.1014822.peg.2277, fig|6666666.1014822.peg.3795, fig|6666666.1014822.peg.4392, fig|6666666.1014822.peg.1124, fig|6666666.1014822.peg.2367, fig|6666666.1014822.peg.227, fig|6666666.1014822.peg.1731, fig, 6666666.1014822.peg.1731, fig|6666666.1014822.peg.2721, fig|6666666.1014822.peg.643